Purine metabolism - Brucella pinnipedialis 6/566
KEGG pathway bpv00230
Organism: Brucella pinnipedialis 6/566 (Prokaryotes > Bacteria > Alphaproteobacteria > Brucella)
Derived from the reference map by orthology, which does not show that the pathway is active here.
Class: Metabolism > Nucleotide metabolism

[De novo purine biosynthesis, PRPP + glutamine => IMP (module M00048, complete in this genome)]
(1) 5-Phospho-alpha-D-ribose 1-diphosphate + L-Glutamine => 5-Phosphoribosylamine. 5-Phosphoribosylamine + Diphosphate + L-Glutamate <=> L-Glutamine + 5-Phospho-alpha-D-ribose 1-diphosphate + H2O (R01072, EC 2.4.2.14). Catalysed by amidophosphoribosyltransferase: purF (DK65_912).
(2) 5-Phosphoribosylamine => 5'-Phosphoribosylglycinamide. ATP + 5-Phosphoribosylamine + Glycine <=> ADP + Orthophosphate + 5'-Phosphoribosylglycinamide (R04144, EC 6.3.4.13). Catalysed by phosphoribosylamine---glycine ligase: purD (DK65_942).
(3) 5'-Phosphoribosylglycinamide => 5'-Phosphoribosyl-N-formylglycinamide. 10-Formyltetrahydrofolate + 5'-Phosphoribosylglycinamide <=> Tetrahydrofolate + 5'-Phosphoribosyl-N-formylglycinamide (R04325, EC 2.1.2.2). Catalysed by phosphoribosylglycinamide formyltransferase 1: purN (DK65_653).
(4) 5'-Phosphoribosyl-N-formylglycinamide => 2-(Formamido)-N1-(5'-phosphoribosyl)acetamidine. ATP + 5'-Phosphoribosyl-N-formylglycinamide + L-Glutamine + H2O <=> ADP + Orthophosphate + 2-(Formamido)-N1-(5'-phosphoribosyl)acetamidine + L-Glutamate (R04463, EC 6.3.5.3). Catalysed by phosphoribosylformylglycinamidine synthase subunit PurS: purS (DK65_527); phosphoribosylformylglycinamidine synthase subunit PurQ / glutaminase: purQ (DK65_528); phosphoribosylformylglycinamidine synthase subunit PurL: purL (DK65_531).
(5) 2-(Formamido)-N1-(5'-phosphoribosyl)acetamidine => Aminoimidazole ribotide. ATP + 2-(Formamido)-N1-(5'-phosphoribosyl)acetamidine <=> ADP + Orthophosphate + Aminoimidazole ribotide (R04208, EC 6.3.3.1). Catalysed by phosphoribosylformylglycinamidine cyclo-ligase: purM (DK65_652).
(6) Aminoimidazole ribotide => 5-Carboxyamino-1-(5-phospho-D-ribosyl)imidazole. ATP + Aminoimidazole ribotide + HCO3- <=> ADP + Orthophosphate + 5-Carboxyamino-1-(5-phospho-D-ribosyl)imidazole (R07404, EC 6.3.4.18). Catalysed by 5-(carboxyamino)imidazole ribonucleotide synthase: purK (DK65_1760).
(7) 5-Carboxyamino-1-(5-phospho-D-ribosyl)imidazole <=> 1-(5-Phospho-D-ribosyl)-5-amino-4-imidazolecarboxylate (R07405, EC 5.4.99.18). Catalysed by 5-(carboxyamino)imidazole ribonucleotide mutase: purE (DK65_1761).
(8) 1-(5-Phospho-D-ribosyl)-5-amino-4-imidazolecarboxylate <=> 1-(5'-Phosphoribosyl)-5-amino-4-(N-succinocarboxamide)-imidazole. ATP + 1-(5-Phospho-D-ribosyl)-5-amino-4-imidazolecarboxylate + L-Aspartate <=> ADP + Orthophosphate + 1-(5'-Phosphoribosyl)-5-amino-4-(N-succinocarboxamide)-imidazole (R04591, EC 6.3.2.6). Catalysed by phosphoribosylaminoimidazole-succinocarboxamide synthase: purC (DK65_526).
(9) 1-(5'-Phosphoribosyl)-5-amino-4-(N-succinocarboxamide)-imidazole <=> 1-(5'-Phosphoribosyl)-5-amino-4-imidazolecarboxamide. 1-(5'-Phosphoribosyl)-5-amino-4-(N-succinocarboxamide)-imidazole <=> Fumarate + 1-(5'-Phosphoribosyl)-5-amino-4-imidazolecarboxamide (R04559, EC 4.3.2.2). Catalysed by adenylosuccinate lyase: purB (DK65_521).
(10) 1-(5'-Phosphoribosyl)-5-amino-4-imidazolecarboxamide => 1-(5'-Phosphoribosyl)-5-formamido-4-imidazolecarboxamide. 10-Formyltetrahydrofolate + 1-(5'-Phosphoribosyl)-5-amino-4-imidazolecarboxamide <=> Tetrahydrofolate + 1-(5'-Phosphoribosyl)-5-formamido-4-imidazolecarboxamide (R04560, EC 2.1.2.3). Catalysed by phosphoribosylaminoimidazolecarboxamide formyltransferase / IMP cyclohydrolase: purH (DK65_1699).
(11) 1-(5'-Phosphoribosyl)-5-formamido-4-imidazolecarboxamide <=> IMP. IMP + H2O <=> 1-(5'-Phosphoribosyl)-5-formamido-4-imidazolecarboxamide (R01127, EC 3.5.4.10). Catalysed by phosphoribosylaminoimidazolecarboxamide formyltransferase / IMP cyclohydrolase: purH.

[Adenine ribonucleotide degradation, AMP => Urate (module M00958, complete in this genome)]
(1) AMP => IMP. Reaction R00181. No gene is listed for this step.
(2) IMP => Inosine. IMP + H2O <=> Inosine + Orthophosphate (R01126, EC 3.1.3.5). Catalysed by 5'/3'-nucleotidase: surE (DK65_484).
(3) From the substrate of step 1: AMP => Adenosine. AMP + H2O <=> Adenosine + Orthophosphate (R00183, EC 3.1.3.5). Catalysed by 5'/3'-nucleotidase: surE.
(4) Adenosine => Inosine. Adenosine + H2O <=> Inosine + Ammonia (R01560, EC 3.5.4.4). Catalysed by purine-nucleoside/S-methyl-5'-thioadenosine phosphorylase / adenosine deaminase: DK65_1960.
(5) Inosine <=> Hypoxanthine. Inosine + Orthophosphate <=> Hypoxanthine + alpha-D-Ribose 1-phosphate (R01863, EC 2.4.2.1). Catalysed by purine-nucleoside/S-methyl-5'-thioadenosine phosphorylase / adenosine deaminase: DK65_1960.
(6) Hypoxanthine => Xanthine. Hypoxanthine + NAD+ + H2O <=> Xanthine + NADH + H+ (R01768, EC 1.17.1.4). Catalysed by xanthine dehydrogenase small subunit: xdhA (DK65_998); xanthine dehydrogenase large subunit: xdhB (DK65_997).
(7) Xanthine => Urate. Xanthine + NAD+ + H2O <=> Urate + NADH + H+ (R02103, EC 1.17.1.4). Catalysed by xanthine dehydrogenase small subunit: xdhA; xanthine dehydrogenase large subunit: xdhB.

[Guanine ribonucleotide biosynthesis, IMP => GDP,GTP (module M00050, complete in this genome)]
(1) IMP => Xanthosine 5'-phosphate. IMP + NAD+ + H2O <=> Xanthosine 5'-phosphate + NADH + H+ (R01130, EC 1.1.1.205). Catalysed by IMP dehydrogenase: guaB (DK65_2136).
(2) Xanthosine 5'-phosphate => GMP. ATP + Xanthosine 5'-phosphate + Ammonia <=> AMP + Diphosphate + GMP (R01230, EC 6.3.5.2). Catalysed by GMP synthase (glutamine-hydrolysing): guaA (DK65_2127). Alternatively: ATP + Xanthosine 5'-phosphate + L-Glutamine + H2O <=> AMP + Diphosphate + GMP + L-Glutamate (R01231, EC 6.3.5.2). Catalysed by GMP synthase (glutamine-hydrolysing): guaA.
(3) GMP <=> GDP. ATP + GMP <=> ADP + GDP (R00332, EC 2.7.4.8). Catalysed by guanylate kinase: gmk (DK65_897).
(4) GDP <=> GTP. ATP + GDP <=> ADP + GTP (R00330, EC 2.7.4.6). Catalysed by nucleoside-diphosphate kinase: DK65_670.

[Adenine ribonucleotide biosynthesis, IMP => ADP,ATP (module M00049, complete in this genome)]
(1) IMP => N6-(1,2-Dicarboxyethyl)-AMP. GTP + IMP + L-Aspartate <=> GDP + Orthophosphate + N6-(1,2-Dicarboxyethyl)-AMP (R01135, EC 6.3.4.4). Catalysed by adenylosuccinate synthase: purA (DK65_1816).
(2) N6-(1,2-Dicarboxyethyl)-AMP => AMP. N6-(1,2-Dicarboxyethyl)-AMP <=> Fumarate + AMP (R01083, EC 4.3.2.2). Catalysed by adenylosuccinate lyase: purB.
(3) AMP <=> ADP. ATP + AMP <=> 2 ADP (R00127, EC 2.7.4.3). Catalysed by adenylate kinase: DK65_167, DK65_639.
(4) ADP <=> ATP. ATP + NDP <=> ADP + Nucleoside triphosphate (R00331, EC 2.7.4.6). Catalysed by nucleoside-diphosphate kinase: DK65_670.

[Deoxyribonucleotide biosynthesis, ADP/GDP/CDP/UDP => dATP/dGTP/dCTP/dUTP (module M00053, complete in this genome)]
(1) ADP => dADP. dADP + Thioredoxin disulfide + H2O <=> Thioredoxin + ADP (R02017, EC 1.17.4.1). Catalysed by ribonucleoside-diphosphate reductase alpha chain: DK65_2164, DK65_334; ribonucleoside-diphosphate reductase beta chain: DK65_2163.
(2) dADP <=> dATP. ATP + dADP <=> ADP + dATP (R01137, EC 2.7.4.6). Catalysed by nucleoside-diphosphate kinase: DK65_670.
(3) New starting compound: GDP => dGDP. dGDP + Thioredoxin disulfide + H2O <=> GDP + Thioredoxin (R02019, EC 1.17.4.1). Catalysed by ribonucleoside-diphosphate reductase alpha chain: DK65_2164, DK65_334; ribonucleoside-diphosphate reductase beta chain: DK65_2163.
(4) dGDP <=> dGTP. ATP + dGDP <=> ADP + dGTP (R01857, EC 2.7.4.6). Catalysed by nucleoside-diphosphate kinase: DK65_670.
(5) New starting compound: CDP => dCDP. dCDP + Thioredoxin disulfide + H2O <=> Thioredoxin + CDP (R02024, EC 1.17.4.1). Catalysed by ribonucleoside-diphosphate reductase alpha chain: DK65_2164, DK65_334; ribonucleoside-diphosphate reductase beta chain: DK65_2163.
(6) dCDP => dCTP. ATP + dCDP <=> ADP + dCTP (R02326, EC 2.7.4.6). Catalysed by nucleoside-diphosphate kinase: DK65_670.
(7) New starting compound: UDP => dUDP. dUDP + Thioredoxin disulfide + H2O <=> Thioredoxin + UDP (R02018, EC 1.17.4.1). Catalysed by ribonucleoside-diphosphate reductase alpha chain: DK65_2164, DK65_334; ribonucleoside-diphosphate reductase beta chain: DK65_2163.
(8) dUDP => dUTP. ATP + dUDP <=> ADP + dUTP (R02331, EC 2.7.4.6). Catalysed by nucleoside-diphosphate kinase: DK65_670.

[Guanine ribonucleotide degradation, GMP => Urate (module M00959, complete in this genome)]
(1) GMP => Guanosine. GMP + H2O <=> Guanosine + Orthophosphate (R01227, EC 3.1.3.5). Catalysed by 5'/3'-nucleotidase: surE.
(2) Guanosine <=> Guanine. Guanosine + Orthophosphate <=> Guanine + alpha-D-Ribose 1-phosphate (R02147, EC 2.4.2.1). Catalysed by purine-nucleoside/S-methyl-5'-thioadenosine phosphorylase / adenosine deaminase: DK65_1960.
(3) Guanine => Xanthine. Guanine + H2O <=> Xanthine + Ammonia (R01676, EC 3.5.4.3). Catalysed by guanine deaminase: guaD (DK65_993).
(4) Xanthine => Urate. Reaction R02103 (xdhA, xdhB), as in step 7 of module M00958.

[Further reactions]
* 5-Hydroxyisourate => 5-Hydroxy-2-oxo-4-ureido-2,5-dihydro-1H-imidazole-5-carboxylate. 5-Hydroxyisourate + H2O <=> 5-Hydroxy-2-oxo-4-ureido-2,5-dihydro-1H-imidazole-5-carboxylate (R06601, EC 3.5.2.17). Catalysed by 5-hydroxyisourate hydrolase: uraH (DK65_853).
* (S)-Allantoin <=> Allantoate. (S)-Allantoin + H2O <=> Allantoate (R02425, EC 3.5.2.5). Catalysed by allantoinase: uraD (DK65_1000).
* D-Ribose 5-phosphate => 5-Phospho-alpha-D-ribose 1-diphosphate. ATP + D-Ribose 5-phosphate <=> AMP + 5-Phospho-alpha-D-ribose 1-diphosphate (R01049, EC 2.7.6.1). Catalysed by ribose-phosphate pyrophosphokinase: prs (DK65_1957).
* 1-(5'-Phosphoribosyl)-5-amino-4-imidazolecarboxamide <=> 5-Amino-4-imidazolecarboxyamide. 1-(5'-Phosphoribosyl)-5-amino-4-imidazolecarboxamide + Diphosphate <=> 5-Amino-4-imidazolecarboxyamide + 5-Phospho-alpha-D-ribose 1-diphosphate (R04378, EC 2.4.2.7). Catalysed by adenine phosphoribosyltransferase: apt (DK65_1950).
* AMP => Adenine. AMP + H2O <=> Adenine + D-Ribose 5-phosphate (R00182, EC 3.2.2.4). Catalysed by AMP nucleosidase: amn (DK65_733).
* Adenine => Hypoxanthine. Adenine + H2O <=> Hypoxanthine + Ammonia (R01244, EC 3.5.4.2). Catalysed by adenine deaminase: ade (DK65_2981).
* Hypoxanthine => IMP. IMP + Diphosphate <=> Hypoxanthine + 5-Phospho-alpha-D-ribose 1-diphosphate (R01132, EC 2.4.2.8). Catalysed by hypoxanthine phosphoribosyltransferase: hpt (DK65_1545).
* dAMP <=> dADP. ATP + dAMP <=> ADP + dADP (R01547, EC 2.7.4.3). Catalysed by adenylate kinase: DK65_167, DK65_639.
* dAMP <=> Deoxyadenosine. dAMP + H2O <=> Deoxyadenosine + Orthophosphate (R02088, EC 3.1.3.5, 3.1.3.89). Catalysed by 5'/3'-nucleotidase: surE; 5'-nucleotidase: DK65_696.
* AMP <=> Adenine. AMP + Diphosphate <=> Adenine + 5-Phospho-alpha-D-ribose 1-diphosphate (R00190, EC 2.4.2.7). Catalysed by adenine phosphoribosyltransferase: apt.
* Adenosine <=> Adenine. Adenosine + Orthophosphate <=> Adenine + alpha-D-Ribose 1-phosphate (R01561, EC 2.4.2.1). Catalysed by purine-nucleoside/S-methyl-5'-thioadenosine phosphorylase / adenosine deaminase: DK65_1960.
* Xanthine => Xanthosine 5'-phosphate. Xanthosine 5'-phosphate + Diphosphate <=> Xanthine + 5-Phospho-alpha-D-ribose 1-diphosphate (R02142, EC 2.4.2.22, 2.4.2.8). Catalysed by hypoxanthine phosphoribosyltransferase: hpt; xanthine phosphoribosyltransferase: DK65_332.
* Xanthosine 5'-phosphate => Xanthosine. Xanthosine 5'-phosphate + H2O <=> Xanthosine + Orthophosphate (R02719, EC 3.1.3.5). Catalysed by 5'/3'-nucleotidase: surE.
* (S)-Ureidoglycine => (S)-Ureidoglycolate. (S)-Ureidoglycine + H2O <=> (S)-Ureidoglycolate + Ammonia (R05554, EC 3.5.3.26). Catalysed by (S)-ureidoglycine aminohydrolase: DK65_1001.
* (S)-Ureidoglycolate <=> Urea + Glyoxylate. (S)-Ureidoglycolate <=> Glyoxylate + Urea (R00776, EC 4.3.2.3). Catalysed by ureidoglycolate lyase: DK65_854.
* Urea => HCO3- + Ammonia. Urea + 2 H2O <=> HCO3- + 2 Ammonia (R13420, EC 3.5.1.5). Catalysed by urease subunit alpha: ureC (DK65_1071), ureC (DK65_29); urease subunit beta: ureB1 (DK65_1072), ureB (DK65_30); urease subunit gamma: ureA1 (DK65_1074), ureA (DK65_31).
* ATP => AMP. ATP + H2O <=> AMP + Diphosphate (R00087, EC 3.6.1.9). Catalysed by nucleoside triphosphate diphosphatase: DK65_310.
* Guanine => GMP. GMP + Diphosphate <=> Guanine + 5-Phospho-alpha-D-ribose 1-diphosphate (R01229, EC 2.4.2.22, 2.4.2.8). Catalysed by hypoxanthine phosphoribosyltransferase: hpt; xanthine phosphoribosyltransferase: DK65_332.
* dGTP => dGMP. dGTP + H2O <=> dGMP + Diphosphate (R01855, EC 3.6.1.-). Catalysed by XTP/dITP diphosphohydrolase: rdgB (DK65_1195).
* dGMP <=> Deoxyguanosine. dGMP + H2O <=> Deoxyguanosine + Orthophosphate (R01968, EC 3.1.3.5, 3.1.3.89). Catalysed by 5'/3'-nucleotidase: surE; 5'-nucleotidase: DK65_696.
* dGMP <=> dGDP. ATP + dGMP <=> ADP + dGDP (R02090, EC 2.7.4.8). Catalysed by guanylate kinase: gmk.
* N6-Succino-2-amino-2'-deoxyadenylate => dZMP. N6-Succino-2-amino-2'-deoxyadenylate <=> dZMP + Fumarate (R12851, EC 4.3.2.2). Catalysed by adenylosuccinate lyase: purB.
* dZMP => dZDP. dZMP + ATP <=> dZDP + ADP (R12852, EC 2.7.4.8). Catalysed by guanylate kinase: gmk.
* dZDP => dZTP. dZDP + ATP <=> dZTP + ADP (R12853, EC 2.7.4.6). Catalysed by nucleoside-diphosphate kinase: DK65_670.
* dGTP => Deoxyguanosine. dGTP + H2O <=> Deoxyguanosine + Triphosphate (R01856, EC 3.1.5.1). Catalysed by dGTPase: dgt (DK65_494).
* GTP => GMP. GTP + H2O <=> GMP + Diphosphate (R00426, EC 3.6.1.9). Catalysed by nucleoside triphosphate diphosphatase: DK65_310.
* GTP => Guanosine 3'-diphosphate 5'-triphosphate. ATP + GTP <=> AMP + Guanosine 3'-diphosphate 5'-triphosphate (R00429, EC 2.7.6.5). Catalysed by GTP diphosphokinase / guanosine-3',5'-bis(diphosphate) 3'-diphosphatase: rsh (DK65_710).
* Guanosine 3'-diphosphate 5'-triphosphate <=> Guanosine 3',5'-bis(diphosphate). Guanosine 3'-diphosphate 5'-triphosphate + H2O <=> Guanosine 3',5'-bis(diphosphate) + Orthophosphate (R03409, EC 3.6.1.11, 3.6.1.40). Catalysed by exopolyphosphatase / guanosine-5'-triphosphate,3'-diphosphate pyrophosphatase: DK65_2951, ppx (DK65_613).
* Guanosine 3',5'-bis(diphosphate) <=> GDP. Guanosine 3',5'-bis(diphosphate) + H2O <=> GDP + Diphosphate (R00336, EC 3.1.7.2). Catalysed by GTP diphosphokinase / guanosine-3',5'-bis(diphosphate) 3'-diphosphatase: rsh.
* IDP <=> ITP. ATP + IDP <=> ADP + ITP (R00722, EC 2.7.4.6). Catalysed by nucleoside-diphosphate kinase: DK65_670.
* ITP => IMP. ITP + H2O <=> IMP + Diphosphate (R00720, EC 3.6.1.66). Catalysed by XTP/dITP diphosphohydrolase: rdgB; nucleoside triphosphate diphosphatase: DK65_310.
* alpha-D-Ribose 1-phosphate <=> D-Ribose 5-phosphate (R01057, EC 5.4.2.2). Catalysed by phosphoglucomutase: pgm (DK65_1303).
* XTP => Xanthosine 5'-phosphate. XTP + H2O <=> Xanthosine 5'-phosphate + Diphosphate (R02720, EC 3.6.1.66). Catalysed by XTP/dITP diphosphohydrolase: rdgB.
* dIDP <=> dITP. ATP + dIDP <=> ADP + dITP (R03530, EC 2.7.4.6). Catalysed by nucleoside-diphosphate kinase: DK65_670.
* dITP => 2'-Deoxyinosine 5'-phosphate. dITP + H2O <=> 2'-Deoxyinosine 5'-phosphate + Diphosphate (R03531, EC 3.6.1.66). Catalysed by XTP/dITP diphosphohydrolase: rdgB.
* 2',3'-Cyclic AMP => 3'-AMP. 2',3'-Cyclic AMP + H2O <=> 3'-AMP (R03537, EC 3.1.4.16). Catalysed by 2',3'-cyclic-nucleotide 2'-phosphodiesterase: DK65_1781.
* 3'-AMP => Adenosine. 3'-AMP + H2O <=> Adenosine + Orthophosphate (R01562, EC 3.1.3.6). Catalysed by 5'/3'-nucleotidase: surE.
* 2',3'-Cyclic GMP => Guanosine 3'-phosphate. 2',3'-Cyclic GMP + H2O <=> Guanosine 3'-phosphate (R05135, EC 3.1.4.16). Catalysed by 2',3'-cyclic-nucleotide 2'-phosphodiesterase: DK65_1781.
* Guanosine 3'-phosphate => Guanosine. Guanosine 3'-phosphate + H2O <=> Guanosine + Orthophosphate (R02148, EC 3.1.3.6). Catalysed by 5'/3'-nucleotidase: surE.
* Sulfate => Adenylyl sulfate. ATP + Sulfate <=> Diphosphate + Adenylyl sulfate (R00529, EC 2.7.7.4). Catalysed by bifunctional enzyme CysN/CysC: cysC (DK65_1176); sulfate adenylyltransferase subunit 2: cysD (DK65_1178).
* Adenylyl sulfate => 3'-Phosphoadenylyl sulfate. ATP + Adenylyl sulfate <=> ADP + 3'-Phosphoadenylyl sulfate (R00509, EC 2.7.1.25). Catalysed by bifunctional enzyme CysN/CysC: cysC.

[Modules complete in this genome]
* De novo purine biosynthesis, PRPP + glutamine => IMP (M00048)
* Adenine ribonucleotide biosynthesis, IMP => ADP,ATP (M00049)
* Guanine ribonucleotide biosynthesis, IMP => GDP,GTP (M00050)
* Deoxyribonucleotide biosynthesis, ADP/GDP/CDP/UDP => dATP/dGTP/dCTP/dUTP (M00053)
* PRPP biosynthesis, ribose-5P => PRPP (M00005)
* Guanine ribonucleotide degradation, GMP => Urate (M00959)
* Adenine ribonucleotide degradation, AMP => Urate (M00958)
